One subsystem of Mada106 (Talon-Jost/SynCom), a genome-scale metabolic model of an organism or community that the file does not name: 10 reactions and 3 genes.

1. UDPglucose 4-epimerase, EC 5.1.3.2
   UDP-glucose ⇌ UDP-galactose  (cytosol)
   Genes: gnl_DSMZ_unitig_0_quiver_consensus_760249_759236

2. UDP-N-acetyl-D-glucosamine 4-epimerase, EC 5.1.3.7
   UDP-N-acetylglucosamine ⇌ UDP-N-acetyl-D-galactosamine  (cytosol)
   Genes: gnl_DSMZ_unitig_0_quiver_consensus_760249_759236

3. alpha-D-Glucose 1-phosphate 1,6-phosphomutase, EC 5.4.2.2, 2.7.5.1
   Glucose-1-phosphate ⇌ D-glucose-6-phosphate  (cytosol)
   Genes: gnl_DSMZ_unitig_0_quiver_consensus_2275765_2274350 or gnl_DSMZ_unitig_0_quiver_consensus_2343976_2345406

4. D-Ribose 1,5-phosphomutase, EC 5.4.2.2, 2.7.5.1
   Ribose 1-phosphate ⇌ ribose-5-phosphate  (cytosol)
   Genes: gnl_DSMZ_unitig_0_quiver_consensus_2275765_2274350 or gnl_DSMZ_unitig_0_quiver_consensus_2343976_2345406

5. D-glucose 1-epimerase, EC 5.1.3.3
   D-Glucose ⇌ beta-D-Glucose  (cytosol)

6. dTDPglucose 4-epimerase, EC 5.1.3.2
   dTDPglucose ⇌ dTDP-galactose  (cytosol)
   Genes: gnl_DSMZ_unitig_0_quiver_consensus_760249_759236

7. alpha-D-Hexose 1-phosphate 1,6-phosphomutase, EC 5.4.2.2, 2.7.5.1
   alpha-D-Hexose 1-phosphate ⇌ alpha-D-Hexose 6-phosphate  (cytosol)
   Genes: gnl_DSMZ_unitig_0_quiver_consensus_2275765_2274350 or gnl_DSMZ_unitig_0_quiver_consensus_2343976_2345406

8. aldose-1-epimerase, EC 5.1.3.3
   beta D-Galactose ⇌ Galactose  (cytosol)

9. alpha-D-glucose 1,6-phosphomutase, EC 5.4.2.2, 2.7.5.1
   Glucose-1-phosphate ⇌ beta-D-Glucose 6-phosphate  (cytosol)
   Genes: gnl_DSMZ_unitig_0_quiver_consensus_2275765_2274350 or gnl_DSMZ_unitig_0_quiver_consensus_2343976_2345406

10. D-Ribose 1,5-phosphomutase, EC 5.4.2.2, 2.7.5.1
   Ribose 1-phosphate ⇌ alpha-D-Ribose 5-phosphate  (cytosol)
   Genes: gnl_DSMZ_unitig_0_quiver_consensus_2275765_2274350 or gnl_DSMZ_unitig_0_quiver_consensus_2343976_2345406

Subsystem: D-galactose degradation I (Leloir pathway)